Gut microbiome atlas model msp_0482: Aminoacyl-tRNA biosynthesis
Organism: Mitsuokella multacida (metagenomic species pangenome msp_0482)
18 reactions.
The model file names no subsystems; reactions are grouped by the subsystem or pathway that their identifiers have in BiGG, VMH, KEGG or MetaCyc, so a group may be only a fragment of its pathway.

1. L-Tyrosine:tRNA(Tyr) ligase (AMP-forming), EC 6.1.1.1
   ATP + H+ + L-Tyrosine + tRNA(Tyr) -> PPi + AMP + L-Tyrosyl-tRNA(Tyr)  (cytosol)

2. L-Alanine:tRNA(Ala) ligase (AMP-forming), EC 6.1.1.7
   ATP + L-Alanine + H+ + tRNA(Ala) -> PPi + AMP + L-Alanyl-tRNA  (cytosol)

3. L-Arginine:tRNA(Arg) ligase (AMP-forming), EC 6.1.1.19
   ATP + L-Arginine + H+ + tRNA(Arg) -> PPi + AMP + L-Arginyl-tRNA  (cytosol)

4. L-Asparagine:tRNA(Asn) ligase (AMP-forming), EC 6.1.1.22
   ATP + H+ + L-Asparagine + tRNA(Asn) -> PPi + AMP + Asn-tRNA(Asn)  (cytosol)

5. L-Cysteine:tRNA(Cys) ligase (AMP-forming), EC 6.1.1.16
   ATP + H+ + L-Cysteine + tRNA(Cys) -> PPi + AMP + L-Cysteinyl-tRNA(Cys)  (cytosol)

6. L-Glutamine:tRNA(Gln) ligase (AMP-forming), EC 6.1.1.18
   ATP + L-Glutamine + H+ + tRNA(Gln) -> PPi + AMP + Gln-tRNA(Gln)  (cytosol)

7. Glycine:tRNA(Gly) ligase (AMP-forming), EC 6.1.1.14
   ATP + Glycine + H+ + tRNA(Gly) -> PPi + AMP + Glycyl-tRNA(Gly)  (cytosol)

8. L-Histidine:tRNA(His) ligase (AMP-forming), EC 6.1.1.21
   ATP + H+ + L-Histidine + tRNA(His) -> PPi + AMP + L-Histidyl-tRNA(His)  (cytosol)

9. L-Isoleucine:tRNA(Ile) ligase (AMP-forming), EC 6.1.1.5
   ATP + H+ + L-Isoleucine + tRNA(Ile) -> PPi + AMP + L-Isoleucyl-tRNA(Ile)  (cytosol)

10. L-Leucine:tRNA(Leu) ligase (AMP-forming), EC 6.1.1.4
   ATP + H+ + L-Leucine + tRNA(Leu) -> PPi + AMP + L-Leucyl-tRNA  (cytosol)

11. L-Methionine:tRNAMet ligase (AMP-forming), EC 6.1.1.10
   ATP + L-Methionine + H+ + tRNA(Met) -> PPi + AMP + L-Methionyl-tRNA  (cytosol)

12. L-Phenylalanine:tRNA(Ala) ligase (AMP-forming), EC 6.1.1.20
   ATP + L-Phenylalanine + H+ + tRNA(Phe) -> PPi + AMP + L-Phenylalanyl-tRNA(Phe)  (cytosol)

13. L-Proline:tRNA(Pro) ligase (AMP-forming), EC 6.1.1.15
   ATP + H+ + L-Proline + tRNA(Pro) -> PPi + AMP + L-Prolyl-tRNA(Pro)  (cytosol)

14. L-Serine:tRNA(Ser) ligase (AMP-forming), EC 6.1.1.11
   ATP + L-Serine + tRNA(Ser) -> PPi + AMP + L-Seryl-tRNA(Ser)  (cytosol)

15. L-Threonine:tRNA(Thr) ligase (AMP-forming), EC 6.1.1.3
   ATP + L-Threonine + tRNA(Thr) -> PPi + AMP + L-Threonyl-tRNA(Thr)  (cytosol)

16. L-Tryptophan -tRNA(Trp) ligase (AMP-forming), EC 6.1.1.2
   ATP + L-Tryptophan + H+ + tRNA(Trp) -> PPi + AMP + L-Tryptophanyl-tRNA(Trp)  (cytosol)

17. L-Valine:tRNAVal ligase (AMP-forming), EC 6.1.1.9
   ATP + H+ + L-Valine + tRNA(Val) -> PPi + AMP + L-Valyl-tRNA(Val)  (cytosol)

18. L-Aspartate:tRNA(Asp) ligase (AMP-forming), EC 6.1.1.12, 6.1.1.23
   ATP + L-Aspartate + H+ + tRNA(Asp) -> PPi + AMP + L-Aspartyl-tRNA(Asp)  (cytosol)